One subsystem of EMBL GEMs Bacteroides ovatus ATCC 8483, a genome-scale metabolic model of Bacteroides ovatus ATCC 8483: 6 reactions and 3 genes.
The model file names no subsystems; reactions are grouped by the subsystem or pathway that their identifiers have in BiGG, VMH, KEGG or MetaCyc, so a group may be only a fragment of its pathway.

1. Lysine oxygenase, EC 1.13.12.2
   L-Lysine + O2 → CO2 + H+ + H2O + 5-Aminopentanamide  (cytosol)

2. APENTAMAH, EC 3.5.1.30
   H2O + 5-Aminopentanamide → 5-Aminopentanoate + Ammonia  (cytosol)
   Genes: Bovatus_RS00680

3. 5-aminopentanoate:2-oxoglutarate aminotransferase, EC 2.6.1.48
   2-Oxoglutarate + 5-Aminopentanoate ⇌ L-Glutamate + 5-Oxopentanoate  (cytosol)

4. Glutarate-semialdehyde:NAD+ oxidoreductase, EC 1.2.1.20
   H2O + NAD+ + 5-Oxopentanoate → 2 H+ + NADH + Glutarate  (cytosol)
   Genes: Bovatus_RS12595

5. Glutaryl-CoA synthetase, EC 6.2.1.6
   ATP + CoA + Glutarate → ADP + Phosphate + Glutaryl-CoA  (cytosol)
   Genes: sucD

6. Glutaryl-CoA dehydrogenase (citosol), EC 1.3.99.7
   FAD + H+ + Glutaryl-CoA → Crotonoyl-CoA + CO2 + FADH2  (cytosol)

Genes: Bovatus_RS00680, sucD, Bovatus_RS12595

Subsystem: Lysine metabolism